One subsystem of AGORA 1.03 Peptoniphilus indolicus ATCC 29427, a genome-scale metabolic model of Peptoniphilus indolicus ATCC 29427: 130 reactions and 108 genes.

- ATP + H2O => ADP + H+ + phosphate in the cytosol. Demand for ATP, Cytosolic, no gene assigned.
- => DNA replication in the cytosol. DNA replication, encoded by g.28898.CDS.204 and g.28898.CDS.1022 and g.28898.CDS.1548 and unknown gene and g.28898.CDS.1357 and (g.28898.CDS.1396 or g.28898.CDS.1933 or g.28898.CDS.1721) and g.28898.CDS.529 and g.28898.CDS.1578 and unknown genes and g.28898.CDS.1988 and unknown gene and g.28898.CDS.2053 and g.28898.CDS.525 and g.28898.CDS.1307 and g.28898.CDS.1750 and g.28898.CDS.677 and g.28898.CDS.1265 and g.28898.CDS.360 and unknown gene and g.28898.CDS.1924 and (g.28898.CDS.484 or g.28898.CDS.1836).
- => Protein biosynthesis in the cytosol. Protein biosynthesis, encoded by g.28898.CDS.693 and g.28898.CDS.1908 and g.28898.CDS.1463 and g.28898.CDS.580 and g.28898.CDS.66 and g.28898.CDS.1880 and g.28898.CDS.822 and g.28898.CDS.1528 and g.28898.CDS.1002 and g.28898.CDS.261 and g.28898.CDS.737 and unknown gene and g.28898.CDS.707 and g.28898.CDS.809 and g.28898.CDS.83 and g.28898.CDS.606 and g.28898.CDS.369 and g.28898.CDS.473 and g.28898.CDS.556 and g.28898.CDS.335 and g.28898.CDS.1070 and g.28898.CDS.1321 and g.28898.CDS.1996 and g.28898.CDS.791 and g.28898.CDS.1736 and g.28898.CDS.1901 and g.28898.CDS.392 and g.28898.CDS.9 and g.28898.CDS.876 and g.28898.CDS.905 and g.28898.CDS.1551 and g.28898.CDS.279 and g.28898.CDS.910 and g.28898.CDS.1890 and g.28898.CDS.1662 and g.28898.CDS.1825 and g.28898.CDS.224 and g.28898.CDS.805 and g.28898.CDS.1541 and g.28898.CDS.1388 and g.28898.CDS.706 and g.28898.CDS.1044 and g.28898.CDS.566 and g.28898.CDS.1193 and (g.28898.CDS.69 or g.28898.CDS.1631) and g.28898.CDS.645 and g.28898.CDS.875 and g.28898.CDS.1187 and g.28898.CDS.1276 and g.28898.CDS.1616 and g.28898.CDS.829 and g.28898.CDS.1599 and g.28898.CDS.250 and g.28898.CDS.460 and g.28898.CDS.1846 and g.28898.CDS.1803 and g.28898.CDS.1758 and unknown gene and g.28898.CDS.44 and g.28898.CDS.1062 and g.28898.CDS.1928 and g.28898.CDS.409 and g.28898.CDS.1048 and g.28898.CDS.1621 and g.28898.CDS.1914 and g.28898.CDS.1641 and g.28898.CDS.99 and g.28898.CDS.1014 and g.28898.CDS.1084 and g.28898.CDS.127 and g.28898.CDS.1597 and g.28898.CDS.1664 and g.28898.CDS.2099 and g.28898.CDS.352 and g.28898.CDS.903 and g.28898.CDS.1579 and g.28898.CDS.1495.
- => RNA transcription in the cytosol. RNA transcription, encoded by g.28898.CDS.103 and g.28898.CDS.727 and g.28898.CDS.378 and g.28898.CDS.104 and unknown gene and g.28898.CDS.1777 and g.28898.CDS.826 and g.28898.CDS.475 and g.28898.CDS.2025 and g.28898.CDS.1886 and g.28898.CDS.340 and g.28898.CDS.1186 and g.28898.CDS.367.
Boundary reactions, cytosol, both ways: 4,5-dihydroxy-2,3-pentanedione; Produced biomass; Peptidoglycan polymer (n-1 subunits).
Boundary reactions, cytosol, leaves the system: L-homocysteine.
Boundary reactions, extracellular space, both ways: meso-2,6-Diaminoheptanedioate; 2-Demethylmenaquinone 8; 2-Oxobutanoate; 3-methyl-2-oxopentanoate; acetate; acetaldehyde; Adenine; Adenosylcobalamin; D-alanine; L-alanine; L-alanyl-L-aspartate; L-alanyl-L-glutamine; L-alanyl-L-glutamate; L-alanylglycine; L-alanyl-L-histidine; L-alanyl-L-leucine; L-alanyl-L-threonine; L-argininium(1+); Arsenobetaine; L-asparagine; L-aspartate(1-); Biotin; butyrate; calcium(2+); Cob(I)alamin; Cob(II)alamin; Cadmium; L-cysteinylglycine; Choline; Choline sulfate; Chloride; carbon dioxide; Co2+; L-Carnitine; chromate; cytosine; Cu2+; L-cysteine; Cytidine; 2-deoxyadenosine; Deoxycytidine; Deoxyguanosine; 2-deoxy-D-ribose; ethanol; Fe2+; Fe3+; Folate; Formate; Fumarate; glycolaldehyde; L-glutamine; L-glutamate(1-); Glutarate; Glycine; Glycyl-L-asparagine; Glycyl-L-aspartate; glycine betaine; glycolate; Gly-Cys; Glycyl-L-glutamine; Glycyl-L-glutamate; Glycylleucine; Glycyl-L-methionine; Glycylphenylalanine; Glycylproline; Glycyl-L-tyrosine; Guanine; proton; Water; Hg2+; L-histidine; Hypoxanthine; L-isoleucine; indole-3-acetate; Indole; Inosine; potassium; (R)-lactate; L-leucine; L-lysinium(1+); D-Methionine; L-methionine; L-methionyl-L-alanine; L-methionine-R-sulfoxide; L-Methionine Sulfoxide; magnesium; Mn2+; Menaquinone 8; Sodium; Nicotinate; Ammonium; O2; Ornithine; Lead; L-phenylalanine; Protoheme; hydrogenphosphate; (R)-Pantothenate; propionate; L-proline; Putrescine; Pyridoxamine; Pyridoxal; Pyridoxine; Ubiquinone-8; D-ribose; Riboflavin; L-serine; Siroheme; sulfate; Spermidine; Succinate; Thiamin; L-threonine; Thymidine; L-tryptophan; L-tyrosine; uracil; Uridine; L-valine; Xanthine; Zinc.

Subsystem: Exchange/demand reaction